One subsystem of AGORA2 Escherichia coli KTE147, a genome-scale metabolic model of Escherichia coli KTE147, version 2.01: 18 reactions and 21 genes.

reaction | equation | compartment | EC | gene rule | PMID
ATP phosphoribosyltransferase | ATP + 5-Phospho-alpha-D-ribose 1-diphosphate → Diphosphate + 1-(5-Phosphoribosyl)-ATP | cytosol | 2.4.2.17 | 1182726.3.843_1.peg | -
phosphoribosyl-ATP pyrophosphatase | Water + 1-(5-Phosphoribosyl)-ATP → proton + Diphosphate + 1-(5-Phosphoribosyl)-AMP | cytosol | 3.6.1.31 | 1182726.3.850_5_4.peg | -
phosphoribosyl-AMP cyclohydrolase | Water + 1-(5-Phosphoribosyl)-AMP → 1-(5-Phosphoribosyl)-5-[(5-phosphoribosylamino)methylideneamino]imidazole-4-carboxamide | cytosol | 3.5.4.19 | 1182726.3.850_5_4.peg | -
1-(5-phosphoribosyl)-5-[(5-phosphoribosylamino)methylideneamino)imidazole-4-carboxamide isomerase | 1-(5-Phosphoribosyl)-5-[(5-phosphoribosylamino)methylideneamino]imidazole-4-carboxamide ⇌ 5-[(5-phospho-1-deoxyribulos-1-ylamino)methylideneamino]-1-(5-phosphoribosyl)imidazole-4-carboxamide | cytosol | 5.3.1.16 | 1182726.3.848_6.peg | -
Imidazole-glycerol-3-phosphate synthase | L-glutamine + 5-[(5-phospho-1-deoxyribulos-1-ylamino)methylideneamino]-1-(5-phosphoribosyl)imidazole-4-carboxamide → 5-Amino-1-(5-Phospho-D-ribosyl)imidazole-4-carboxamide + D-erythro-1-(Imidazol-4-yl)glycerol 3-phosphate + L-glutamate + proton | cytosol | 2.4.2.- | 1182726.3.847_7.peg | -
imidazoleglycerol-phosphate dehydratase | D-erythro-1-(Imidazol-4-yl)glycerol 3-phosphate → Water + 3-(Imidazol-4-yl)-2-oxopropyl phosphate | cytosol | 4.2.1.19 | 1182726.3.846_11_8.peg | -
Histidinol-phosphate aminotransferase (EC 2.6.1.9) | 2-Oxoglutarate + L-Histidinol phosphate ⇌ L-glutamate + 3-(Imidazol-4-yl)-2-oxopropyl phosphate | cytosol | 2.6.1.9 | 1182726.3.845_9.peg | -
histidinol-phosphatase | Water + L-Histidinol phosphate → L-Histidinol + hydrogenphosphate | cytosol | 3.1.3.15 | 1182726.3.846_11_8.peg | -
histidinol dehydrogenase | Water + L-Histidinol + 2 Nicotinamide adenine dinucleotide → 3 proton + L-histidine + 2 Nicotinamide adenine dinucleotide - reduced | cytosol | 1.1.1.23 | 1182726.3.844_15.peg | -
Histidase | L-histidine → Ammonium + Urocanate | cytosol | 4.3.1.3 | A313_RS25860 or WP_001316209.1 | -
Histidine Decarboxylase | proton + L-histidine → Carbon dioxide + Histamine | cytosol | 4.1.1.22, 4.1.1.28 | A313_RS09460 or WP_001005578.1 | -
L-histidinol:NAD+ oxidoreductase | L-Histidinol + Nicotinamide adenine dinucleotide ⇌ proton + L-Histidinal + Nicotinamide adenine dinucleotide - reduced | cytosol | - | (WP_001468917.1 or A313_RS18840) or (A313_RS18840 or WP_001468917.1) | -
L-histidinal:NAD+ oxidoreductase | Water + L-Histidinal + Nicotinamide adenine dinucleotide → 2 proton + L-histidine + Nicotinamide adenine dinucleotide - reduced | cytosol | - | (WP_001468917.1 or A313_RS18840) or (WP_001468917.1 or A313_RS18840) | -
Imidazole Acetaldeyde Dehydrogenase | Water + imidazole-4-acetaldehyde + Nicotinamide adenine dinucleotide → 2 proton + imidazol-4-ylacetate + Nicotinamide adenine dinucleotide - reduced | cytosol | 1.2.1.3 | WP_001469350.1 or WP_000237647.1 or WP_000153502.1 or WP_000115960.1 | -
iad[c] amidohydrolase | Water + Indole-3-acetamide → indole-3-acetate + Ammonium | cytosol | 3.5.1.4 | A313_RS05845 | -
Imidazolonepropionase | 4-Imidazolone-5-propanoate + Water → N-Formimidoyl-L-glutamate + proton | cytosol | 3.5.2.7 | WP_071587084.1 | -
formimidoylglutamase | N-Formimidoyl-L-glutamate + Water + proton → Formamide + L-glutamate | cytosol | 3.5.3.8 | A313_RS09205 | -
N-Formyl-L-aspartate amidohydrolase | Water + N-Formyl-L-aspartate ⇌ L-aspartate + Formate | cytosol | - | A313_RS20000 | -

Genes: 1182726.3.843_1.peg, A313_RS09205, A313_RS25860, WP_001316209.1, A313_RS09460, WP_001005578.1, 1182726.3.844_15.peg, WP_001468917.1, A313_RS18840, 1182726.3.846_11_8.peg, 1182726.3.845_9.peg, 1182726.3.847_7.peg, WP_001469350.1, WP_000237647.1, WP_000153502.1, WP_000115960.1, A313_RS05845, WP_071587084.1, A313_RS20000, 1182726.3.850_5_4.peg, 1182726.3.848_6.peg

Subsystem: Histidine metabolism